One subsystem of GFM_MEintmetabat2297_SEED_model (celawson87/reverseEcology), a genome-scale metabolic model of an organism or community that the file does not name: 3 reactions and 4 genes.
The model file names no subsystems; reactions are grouped by the subsystem or pathway that their identifiers have in BiGG, VMH, KEGG or MetaCyc, so a group may be only a fragment of its pathway.

1. (S)-4-Amino-5-oxopentanoate 4,5-aminomutase, EC 5.4.3.8
   5-Aminolevulinate <-> L-Glutamate1-semialdehyde  (cytosol_0)
   Genes: kb|g.236106.CDS.1044

2. L-Glutamate:tRNA(Glu) ligase (AMP-forming), EC 6.1.1.24
   H+ + ATP + tRNA-Glu + L-Glutamate -> AMP + L-Glutamyl-tRNA-Glu + PPi  (cytosol_0)
   Genes: kb|g.236106.CDS.896 or kb|g.236106.CDS.624

3. Coproporphyrinogen:oxygen oxidoreductase(decarboxylating), EC 1.3.3.3
   2 H+ + CoproporphyrinogenIII + O2 <-> 2 H2O + 2 CO2 + ProtoporphyrinogenIX  (cytosol_0)
   Genes: kb|g.236106.CDS.613

Genes: kb|g.236106.CDS.1044, kb|g.236106.CDS.896, kb|g.236106.CDS.624, kb|g.236106.CDS.613

Subsystem: Porphyrin and chlorophyll metabolism